A KEGG organism pathway
Organism: Cutibacterium acnes KPA171202 (Prokaryotes > Bacteria > Actinomycetota > Cutibacterium)
Derived from the reference map by orthology, which does not show that the pathway is active here.

Genes:
PPA0720: DNA polymerase III epsilon subunit (3'-5' exonuclease) [K02342; EC 2.7.7.7]
PPA1727: putative DNA polymerase III epsilon subunit (exonuclease) [K02342; EC 2.7.7.7]
PPA1150: DNA polymerase III alpha subunit [K02337; EC 2.7.7.7]
PPA0204: DNA polymerase III subunit gamma [K02343; EC 2.7.7.7]
PPA0244: ATPase [K02341; EC 2.7.7.7]
PPA0897: DNA polymerase III, delta subunit [K02340; EC 2.7.7.7]
PPA0002: DNA polymerase III, beta chain [K02338; EC 2.7.7.7]
PPA2244: replicative DNA helicase [K02314; EC 5.6.2.3]
PPA0957: DNA primase [K02316; EC 2.7.7.101]
PPA2229: single-strand binding protein [K03111]
PPA1637: single-strand binding protein [K03111]
PPA1729: ribonuclease H [K03469; EC 3.1.26.4]
PPA1433: ribonuclease HII [K03470; EC 3.1.26.4]
PPA0774: DNA polymerase I [K02335; EC 2.7.7.7]
PPA1626: DNA ligase [K01972; EC 6.5.1.2]

Name of this pathway: DNA replication - Cutibacterium acnes KPA171202
KEGG pathway pac03030
Class: Genetic Information Processing > Replication and repair
